iMK_draft04 (jdtibochab/sensitivityAnalysis): Galactoglycerolipid metabolism (part 1 of 3)
Organism: an organism or community that the file does not name
276 reactions and 27 genes.
The model file names no subsystems; reactions are grouped by the subsystem or pathway that their identifiers have in BiGG, VMH, KEGG or MetaCyc, so a group may be only a fragment of its pathway.

1. Glycerol-3-phosphate: acyl-ACP acyltransferase (14:0), EC 2.3.1.15
   Glycerol 3-phosphate + Myristoyl-ACP (n-C14:0ACP) => 1-tetradecanoyl-sn-glycerol 3-phosphate + Acyl carrier protein  (chloroplast)
   Genes: CylT008702-RA
   Note: Reaction included by getModelFromHomology

2. Glycerol-3-phosphate acyltransferase (C16:0), EC 2.3.1.15
   Glycerol 3-phosphate + Palmitoyl-ACP (n-C16:0ACP) => 1-hexadecanoyl-sn-glycerol 3-phosphate + Acyl carrier protein  (chloroplast)
   Genes: CylT008702-RA
   Note: Reaction included by getModelFromHomology

3. 1-hexadecanoyl-sn-glycerol 3-phosphate O-acyltransferase (n-C16:0) (ACP substrate), EC 2.3.1.51
   1-hexadecanoyl-sn-glycerol 3-phosphate + Palmitoyl-ACP (n-C16:0ACP) => Acyl carrier protein + 1,2-dihexadecanoyl-sn-glycerol 3-phosphate  (chloroplast)
   Genes: CylT001286-RA or CylT008211-RA or CylT014181-RA or CylT014478-RA or CylT015413-RA

4. Glycerol-3-phosphate: acyl-ACP acyltransferase (16:1(9Z))
   Cis-hexadec-9-enoyl-[acyl-carrier protein] (n-C16:1) + Glycerol 3-phosphate => 1-hexadec-9-enoyl-sn-glycerol 3-phosphate + Acyl carrier protein  (chloroplast)
   Genes: CylT008702-RA
   Note: Reaction included by getModelFromHomology

5. Glycerol-3-phosphate: acyl-ACP acyltransferase (18:1(9Z))
   Cis-octadec-11-enoyl-[acyl-carrier protein] (n-C18:1) + Glycerol 3-phosphate => 1-octadec-9-enoyl-sn-glycerol 3-phosphate + Acyl carrier protein  (chloroplast)
   Genes: CylT008702-RA
   Note: Reaction included by getModelFromHomology

6. Glycerol-3-digalactose galactohydrolase
   3-(6-O-alpha-D-galactosyl-beta-D-Galactosyl)-sn-glycerol + H2O => D-Galactose + Galactosylglycerol C9H18O8  (cytosol)
   Genes: CylT019635-RA
   Note: Reaction included by getModelFromHomology

7. Galactosylglycerol galactohydrolase, EC 3.2.1.22
   Galactosylglycerol C9H18O8 + H2O => D-Galactose + Glycerol  (cytosol)
   Genes: CylT002673-RA or CylT003454-RA
   Note: Reaction included by getModelFromHomology

8. Glycerol-3-phosphate acyltransferase (C18:0), EC 2.3.1.15
   Glycerol 3-phosphate + Octadecanoyl-ACP (n-C18:0ACP) => 1-octadecanoyl-sn-glycerol 3-phosphate + Acyl carrier protein  (chloroplast)
   Genes: CylT008702-RA
   Note: Reaction included by getModelFromHomology

9. Monogalactosyldiacylglycerol synthase(18:0/16:1(9Z))
   1,2-Diacyl-sn-glycerol(18:0/16:1(9Z)) + UDPgalactose => 1,2-Diacyl-3-O-galactosyl-sn-glycerol(18:0/16:1(9Z)) + H+ + UDP C9H11N2O12P2  (chloroplast)
   Genes: CylT001357-RA or CylT001891-RA or CylT008022-RA or CylT009158-RA or CylT029590-RA
   Note: Reaction included by getModelFromHomology

10. Galactolipid acylhydrolase (MGDG)(18:0/16:1(9Z))
   1,2-Diacyl-3-O-galactosyl-sn-glycerol(18:0/16:1(9Z)) + 2 H2O => Galactosylglycerol C9H18O8 + 2 H+ + Hexadecenoate (n-C16:1) + Octadecanoate (n-C18:0)  (chloroplast)
   Genes: CylT014161-RA
   Note: Reaction included by getModelFromHomology

11. Delta-12 desaturase (18:0/16:2(9Z,12Z))(MGDG sn-2)
   1,2-Diacyl-3-O-galactosyl-sn-glycerol(18:0/16:1(9Z)) + 2 H+ + O2 + 2 Reduced ferredoxin => 1,2-Diacyl-3-O-galactosyl-sn-glycerol(18:0/16:2(9Z,12Z)) + 2 H2O + 2 Oxidized ferredoxin  (chloroplast)
   Genes: CylT010519-RA or CylT021527-RA or CylT024953-RA or CylT029937-RA
   Note: Reaction included by getModelFromHomology

12. Delta-6 desaturase (18:0/16:3(6Z,9Z,12Z))(MGDG sn-2)
   1,2-Diacyl-3-O-galactosyl-sn-glycerol(18:0/16:2(9Z,12Z)) + 2 H+ + O2 + 2 Reduced ferredoxin => 1,2-Diacyl-3-O-galactosyl-sn-glycerol(18:0/16:3(6Z,9Z,12Z)) + 2 H2O + 2 Oxidized ferredoxin  (chloroplast)
   Genes: CylT008675-RA or CylT015529-RA or CylT023767-RA
   Note: Reaction included by getModelFromHomology

13. Galactolipid acylhydrolase (MGDG)(18:0/16:3(6Z,9Z,12Z))
   1,2-Diacyl-3-O-galactosyl-sn-glycerol(18:0/16:3(6Z,9Z,12Z)) + 2 H2O => (6Z,9Z,12Z)-hexadecatrienoate (C16:3) + Galactosylglycerol C9H18O8 + 2 H+ + Octadecanoate (n-C18:0)  (chloroplast)
   Genes: CylT014161-RA
   Note: Reaction included by getModelFromHomology

14. Monogalactosyldiacylglycerol synthase(16:1(9Z)/18:1(9Z))
   1,2-Diacyl-sn-glycerol(16:1(9Z)/18:1(9Z)) + UDPgalactose => 1,2-Diacyl-3-O-galactosyl-sn-glycerol(16:1(9Z)/18:1(9Z)) + H+ + UDP C9H11N2O12P2  (chloroplast)
   Genes: CylT001357-RA or CylT001891-RA or CylT008022-RA or CylT009158-RA or CylT029590-RA
   Note: Reaction included by getModelFromHomology

15. Galactolipid acylhydrolase (MGDG)(16:1(9Z)/18:1(9Z))
   1,2-Diacyl-3-O-galactosyl-sn-glycerol(16:1(9Z)/18:1(9Z)) + 2 H2O => Galactosylglycerol C9H18O8 + 2 H+ + Hexadecenoate (n-C16:1) + Octadecenoate (n-C18:1)  (chloroplast)
   Genes: CylT014161-RA
   Note: Reaction included by getModelFromHomology

16. Monogalactosyldiacylglycerol synthase(14:0/16:0)
   1,2-Diacyl-sn-glycerol(14:0/16:0) + UDPgalactose => 1,2-Diacyl-3-O-galactosyl-sn-glycerol(14:0/16:0) + H+ + UDP C9H11N2O12P2  (chloroplast)
   Genes: CylT001357-RA or CylT001891-RA or CylT008022-RA or CylT009158-RA or CylT029590-RA
   Note: Reaction included by getModelFromHomology

17. Galactolipid galactosyltransferase(16:1(9Z)/16:0)
   1,2-Diacyl-3-O-galactosyl-sn-glycerol(14:0/16:0) + 1,2-Diacyl-3-O-galactosyl-sn-glycerol(16:1(9Z)/16:0) => 1,2-Diacyl-sn-glycerol(14:0/16:0) + Digalactosyl-diacylglycerol(16:1(9Z)/16:0)  (chloroplast)
   Genes: CylT001094-RA or CylT022892-RA
   Note: Reaction included by getModelFromHomology

18. Galactolipid acylhydrolase (DGDG)(16:1(9Z)/16:0)
   Digalactosyl-diacylglycerol(16:1(9Z)/16:0) + 2 H2O => 3-(6-O-alpha-D-galactosyl-beta-D-Galactosyl)-sn-glycerol + 2 H+ + Hexadecanoate (n-C16:0) + Hexadecenoate (n-C16:1)  (chloroplast)
   Genes: CylT014161-RA
   Note: Reaction included by getModelFromHomology

19. Galactolipid galactosyltransferase(16:1(9Z)/16:1(9Z))
   1,2-Diacyl-3-O-galactosyl-sn-glycerol(14:0/16:0) + 1,2-Diacyl-3-beta-D-galactosyl-sn-glycerol (n-C16 1) => 1,2-Diacyl-sn-glycerol(14:0/16:0) + Digalactosyl-diacylglycerol(n-C16 1)  (chloroplast)
   Genes: CylT001094-RA or CylT022892-RA
   Note: Reaction included by getModelFromHomology

20. Galactolipid acylhydrolase (DGDG)(16:1(9Z)/16:1(9Z))
   Digalactosyl-diacylglycerol(n-C16 1) + 2 H2O => 3-(6-O-alpha-D-galactosyl-beta-D-Galactosyl)-sn-glycerol + 2 H+ + 2 Hexadecenoate (n-C16:1)  (chloroplast)
   Genes: CylT014161-RA
   Note: Reaction included by getModelFromHomology

21. Galactolipid galactosyltransferase(18:1(9Z)/16:1(9Z))
   1,2-Diacyl-3-O-galactosyl-sn-glycerol(14:0/16:0) + Monogalactosyldiacylglycerol (1-(9Z)-octadecenoyl,2-(9Z)-hexadecenoyl, 18:1(9Z)/16:1(9Z)) => 1,2-Diacyl-sn-glycerol(14:0/16:0) + Digalactosyldiacylglycerol (1-(9Z)-octadecenoyl,2-(9Z)-hexadecenoyl, 18:1(9Z)/16:1(9Z))  (chloroplast)
   Genes: CylT001094-RA or CylT022892-RA
   Note: Reaction included by getModelFromHomology

22. Galactolipid acylhydrolase (DGDG)(18:1(9Z)/16:1(9Z))
   Digalactosyldiacylglycerol (1-(9Z)-octadecenoyl,2-(9Z)-hexadecenoyl, 18:1(9Z)/16:1(9Z)) + 2 H2O => 3-(6-O-alpha-D-galactosyl-beta-D-Galactosyl)-sn-glycerol + 2 H+ + Hexadecenoate (n-C16:1) + Octadecenoate (n-C18:1)  (chloroplast)
   Genes: CylT014161-RA
   Note: Reaction included by getModelFromHomology

23. Galactolipid galactosyltransferase(20:5(5Z,8Z,11Z,14Z,17Z)/16:0)
   1,2-Diacyl-3-O-galactosyl-sn-glycerol(14:0/16:0) + 1,2-Diacyl-3-O-galactosyl-sn-glycerol(20:5(5Z,8Z,11Z,14Z,17Z)/16:0) => 1,2-Diacyl-sn-glycerol(14:0/16:0) + Digalactosyl-diacylglycerol(20:5(5Z,8Z,11Z,14Z,17Z)/16:0)  (chloroplast)
   Genes: CylT001094-RA or CylT022892-RA
   Note: Reaction included by getModelFromHomology

24. Galactolipid acylhydrolase (DGDG)(20:5(5Z,8Z,11Z,14Z,17Z)/16:0)
   Digalactosyl-diacylglycerol(20:5(5Z,8Z,11Z,14Z,17Z)/16:0) + 2 H2O => 3-(6-O-alpha-D-galactosyl-beta-D-Galactosyl)-sn-glycerol + 2 H+ + Hexadecanoate (n-C16:0) + Timnodonic acid C20:5, n-3  (chloroplast)
   Genes: CylT014161-RA
   Note: Reaction included by getModelFromHomology

25. Galactolipid galactosyltransferase(20:5(5Z,8Z,11Z,14Z,17Z)/16:1(9Z))
   1,2-Diacyl-3-O-galactosyl-sn-glycerol(14:0/16:0) + 1,2-Diacyl-3-O-galactosyl-sn-glycerol(20:5(5Z,8Z,11Z,14Z,17Z)/16:1(9Z)) => 1,2-Diacyl-sn-glycerol(14:0/16:0) + Digalactosyl-diacylglycerol(20:5(5Z,8Z,11Z,14Z,17Z)/16:1(9Z))  (chloroplast)
   Genes: CylT001094-RA or CylT022892-RA
   Note: Reaction included by getModelFromHomology

26. Galactolipid acylhydrolase (DGDG)(20:5(5Z,8Z,11Z,14Z,17Z)/16:1(9Z))
   Digalactosyl-diacylglycerol(20:5(5Z,8Z,11Z,14Z,17Z)/16:1(9Z)) + 2 H2O => 3-(6-O-alpha-D-galactosyl-beta-D-Galactosyl)-sn-glycerol + 2 H+ + Hexadecenoate (n-C16:1) + Timnodonic acid C20:5, n-3  (chloroplast)
   Genes: CylT014161-RA
   Note: Reaction included by getModelFromHomology

27. Galactolipid galactosyltransferase(18:1(9Z)/16:2(9Z,12Z))
   1,2-Diacyl-3-O-galactosyl-sn-glycerol(14:0/16:0) + 1,2-Diacyl-3-O-galactosyl-sn-glycerol(18:1(9Z)/16:2(9Z,12Z)) => 1,2-Diacyl-sn-glycerol(14:0/16:0) + Digalactosyl-diacylglycerol(18:1(9Z)/16:2(9Z,12Z))  (chloroplast)
   Genes: CylT001094-RA or CylT022892-RA
   Note: Reaction included by getModelFromHomology

28. Galactolipid acylhydrolase (DGDG)(18:1(9Z)/16:2(9Z,12Z))
   Digalactosyl-diacylglycerol(18:1(9Z)/16:2(9Z,12Z)) + 2 H2O => (9Z,12Z)-hexadecadienoate + 3-(6-O-alpha-D-galactosyl-beta-D-Galactosyl)-sn-glycerol + 2 H+ + Octadecenoate (n-C18:1)  (chloroplast)
   Genes: CylT014161-RA
   Note: Reaction included by getModelFromHomology

29. Galactolipid galactosyltransferase(20:5(5Z,8Z,11Z,14Z,17Z)/16:2(9Z,12Z))
   1,2-Diacyl-3-O-galactosyl-sn-glycerol(14:0/16:0) + 1,2-Diacyl-3-O-galactosyl-sn-glycerol(20:5(5Z,8Z,11Z,14Z,17Z)/16:2(9Z,12Z)) => 1,2-Diacyl-sn-glycerol(14:0/16:0) + Digalactosyl-diacylglycerol(20:5(5Z,8Z,11Z,14Z,17Z)/16:2(9Z,12Z))  (chloroplast)
   Genes: CylT001094-RA or CylT022892-RA
   Note: Reaction included by getModelFromHomology

30. Galactolipid acylhydrolase (DGDG)(20:5(5Z,8Z,11Z,14Z,17Z)/16:2(9Z,12Z))
   Digalactosyl-diacylglycerol(20:5(5Z,8Z,11Z,14Z,17Z)/16:2(9Z,12Z)) + 2 H2O => (9Z,12Z)-hexadecadienoate + 3-(6-O-alpha-D-galactosyl-beta-D-Galactosyl)-sn-glycerol + 2 H+ + Timnodonic acid C20:5, n-3  (chloroplast)
   Genes: CylT014161-RA
   Note: Reaction included by getModelFromHomology

31. Galactolipid galactosyltransferase(18:1(9Z)/16:3(6Z,9Z,12Z))
   1,2-Diacyl-3-O-galactosyl-sn-glycerol(14:0/16:0) + 1,2-Diacyl-3-O-galactosyl-sn-glycerol(18:1(9Z)/16:3(6Z,9Z,12Z)) => 1,2-Diacyl-sn-glycerol(14:0/16:0) + Digalactosyl-diacylglycerol(18:1(9Z)/16:3(6Z,9Z,12Z))  (chloroplast)
   Genes: CylT001094-RA or CylT022892-RA
   Note: Reaction included by getModelFromHomology

32. Galactolipid acylhydrolase (DGDG)(18:1(9Z)/16:3(6Z,9Z,12Z))
   Digalactosyl-diacylglycerol(18:1(9Z)/16:3(6Z,9Z,12Z)) + 2 H2O => (6Z,9Z,12Z)-hexadecatrienoate (C16:3) + 3-(6-O-alpha-D-galactosyl-beta-D-Galactosyl)-sn-glycerol + 2 H+ + Octadecenoate (n-C18:1)  (chloroplast)
   Genes: CylT014161-RA
   Note: Reaction included by getModelFromHomology

33. Galactolipid galactosyltransferase(20:5(5Z,8Z,11Z,14Z,17Z)/16:3(6Z,9Z,12Z))
   1,2-Diacyl-3-O-galactosyl-sn-glycerol(14:0/16:0) + 1,2-Diacyl-3-O-galactosyl-sn-glycerol(20:5(5Z,8Z,11Z,14Z,17Z)/16:3(6Z,9Z,12Z)) => 1,2-Diacyl-sn-glycerol(14:0/16:0) + Digalactosyl-diacylglycerol(20:5(5Z,8Z,11Z,14Z,17Z)/16:3(6Z,9Z,12Z))  (chloroplast)
   Genes: CylT001094-RA or CylT022892-RA
   Note: Reaction included by getModelFromHomology

34. Galactolipid acylhydrolase (DGDG)(20:5(5Z,8Z,11Z,14Z,17Z)/16:3(6Z,9Z,12Z))
   Digalactosyl-diacylglycerol(20:5(5Z,8Z,11Z,14Z,17Z)/16:3(6Z,9Z,12Z)) + 2 H2O => (6Z,9Z,12Z)-hexadecatrienoate (C16:3) + 3-(6-O-alpha-D-galactosyl-beta-D-Galactosyl)-sn-glycerol + 2 H+ + Timnodonic acid C20:5, n-3  (chloroplast)
   Genes: CylT014161-RA
   Note: Reaction included by getModelFromHomology

35. Galactolipid acylhydrolase (MGDG)(14:0/16:0)
   1,2-Diacyl-3-O-galactosyl-sn-glycerol(14:0/16:0) + 2 H2O => Galactosylglycerol C9H18O8 + 2 H+ + Hexadecanoate (n-C16:0) + Tetradecanoate (n-C14:0)  (chloroplast)
   Genes: CylT014161-RA
   Note: Reaction included by getModelFromHomology

36. Monogalactosyldiacylglycerol synthase(14:0/16:1(9Z))
   1,2-Diacyl-sn-glycerol(14:0/16:1(9Z)) + UDPgalactose => 1,2-Diacyl-3-O-galactosyl-sn-glycerol(14:0/16:1(9Z)) + H+ + UDP C9H11N2O12P2  (chloroplast)
   Genes: CylT001357-RA or CylT001891-RA or CylT008022-RA or CylT009158-RA or CylT029590-RA
   Note: Reaction included by getModelFromHomology

37. Delta-12 desaturase (14:0/16:2(9Z,12Z))(MGDG sn-2)
   1,2-Diacyl-3-O-galactosyl-sn-glycerol(14:0/16:1(9Z)) + 2 H+ + O2 + 2 Reduced ferredoxin => 1,2-Diacyl-3-O-galactosyl-sn-glycerol(14:0/16:2(9Z,12Z)) + 2 H2O + 2 Oxidized ferredoxin  (chloroplast)
   Genes: CylT010519-RA or CylT021527-RA or CylT024953-RA or CylT029937-RA
   Note: Reaction included by getModelFromHomology

38. Delta-6` desaturase (14:0/16:3(6Z,9Z,12Z))(MGDG sn-2)
   1,2-Diacyl-3-O-galactosyl-sn-glycerol(14:0/16:2(9Z,12Z)) + 2 H+ + O2 + 2 Reduced ferredoxin => 1,2-Diacyl-3-O-galactosyl-sn-glycerol(14:0/16:3(6Z,9Z,12Z)) + 2 H2O + 2 Oxidized ferredoxin  (chloroplast)
   Genes: CylT008675-RA or CylT015529-RA or CylT023767-RA
   Note: Reaction included by getModelFromHomology

39. Galactolipid galactosyltransferase(16:1(9Z)/16:0)
   1,2-Diacyl-3-O-galactosyl-sn-glycerol(14:0/16:3(6Z,9Z,12Z)) + 1,2-Diacyl-3-O-galactosyl-sn-glycerol(16:1(9Z)/16:0) => 1,2-Diacyl-sn-glycerol(14:0/16:3(6Z,9Z,12Z)) + Digalactosyl-diacylglycerol(16:1(9Z)/16:0)  (chloroplast)
   Genes: CylT001094-RA or CylT022892-RA
   Note: Reaction included by getModelFromHomology

40. Monogalactosyldiacylglycerol synthase(14:0/16:3(6Z,9Z,12Z))
   1,2-Diacyl-sn-glycerol(14:0/16:3(6Z,9Z,12Z)) + UDPgalactose => 1,2-Diacyl-3-O-galactosyl-sn-glycerol(14:0/16:3(6Z,9Z,12Z)) + H+ + UDP C9H11N2O12P2  (chloroplast)
   Genes: CylT001357-RA or CylT001891-RA or CylT008022-RA or CylT009158-RA or CylT029590-RA
   Note: Reaction included by getModelFromHomology

41. Galactolipid galactosyltransferase(16:1(9Z)/16:1(9Z))
   1,2-Diacyl-3-O-galactosyl-sn-glycerol(14:0/16:3(6Z,9Z,12Z)) + 1,2-Diacyl-3-beta-D-galactosyl-sn-glycerol (n-C16 1) => 1,2-Diacyl-sn-glycerol(14:0/16:3(6Z,9Z,12Z)) + Digalactosyl-diacylglycerol(n-C16 1)  (chloroplast)
   Genes: CylT001094-RA or CylT022892-RA
   Note: Reaction included by getModelFromHomology

42. Galactolipid galactosyltransferase(18:1(9Z)/16:1(9Z))
   1,2-Diacyl-3-O-galactosyl-sn-glycerol(14:0/16:3(6Z,9Z,12Z)) + Monogalactosyldiacylglycerol (1-(9Z)-octadecenoyl,2-(9Z)-hexadecenoyl, 18:1(9Z)/16:1(9Z)) => 1,2-Diacyl-sn-glycerol(14:0/16:3(6Z,9Z,12Z)) + Digalactosyldiacylglycerol (1-(9Z)-octadecenoyl,2-(9Z)-hexadecenoyl, 18:1(9Z)/16:1(9Z))  (chloroplast)
   Genes: CylT001094-RA or CylT022892-RA
   Note: Reaction included by getModelFromHomology

43. Galactolipid galactosyltransferase(20:5(5Z,8Z,11Z,14Z,17Z)/16:0)
   1,2-Diacyl-3-O-galactosyl-sn-glycerol(14:0/16:3(6Z,9Z,12Z)) + 1,2-Diacyl-3-O-galactosyl-sn-glycerol(20:5(5Z,8Z,11Z,14Z,17Z)/16:0) => 1,2-Diacyl-sn-glycerol(14:0/16:3(6Z,9Z,12Z)) + Digalactosyl-diacylglycerol(20:5(5Z,8Z,11Z,14Z,17Z)/16:0)  (chloroplast)
   Genes: CylT001094-RA or CylT022892-RA
   Note: Reaction included by getModelFromHomology

44. Galactolipid galactosyltransferase(20:5(5Z,8Z,11Z,14Z,17Z)/16:1(9Z))
   1,2-Diacyl-3-O-galactosyl-sn-glycerol(14:0/16:3(6Z,9Z,12Z)) + 1,2-Diacyl-3-O-galactosyl-sn-glycerol(20:5(5Z,8Z,11Z,14Z,17Z)/16:1(9Z)) => 1,2-Diacyl-sn-glycerol(14:0/16:3(6Z,9Z,12Z)) + Digalactosyl-diacylglycerol(20:5(5Z,8Z,11Z,14Z,17Z)/16:1(9Z))  (chloroplast)
   Genes: CylT001094-RA or CylT022892-RA
   Note: Reaction included by getModelFromHomology

45. Galactolipid galactosyltransferase(18:1(9Z)/16:2(9Z,12Z))
   1,2-Diacyl-3-O-galactosyl-sn-glycerol(14:0/16:3(6Z,9Z,12Z)) + 1,2-Diacyl-3-O-galactosyl-sn-glycerol(18:1(9Z)/16:2(9Z,12Z)) => 1,2-Diacyl-sn-glycerol(14:0/16:3(6Z,9Z,12Z)) + Digalactosyl-diacylglycerol(18:1(9Z)/16:2(9Z,12Z))  (chloroplast)
   Genes: CylT001094-RA or CylT022892-RA
   Note: Reaction included by getModelFromHomology

46. Galactolipid galactosyltransferase(20:5(5Z,8Z,11Z,14Z,17Z)/16:2(9Z,12Z))
   1,2-Diacyl-3-O-galactosyl-sn-glycerol(14:0/16:3(6Z,9Z,12Z)) + 1,2-Diacyl-3-O-galactosyl-sn-glycerol(20:5(5Z,8Z,11Z,14Z,17Z)/16:2(9Z,12Z)) => 1,2-Diacyl-sn-glycerol(14:0/16:3(6Z,9Z,12Z)) + Digalactosyl-diacylglycerol(20:5(5Z,8Z,11Z,14Z,17Z)/16:2(9Z,12Z))  (chloroplast)
   Genes: CylT001094-RA or CylT022892-RA
   Note: Reaction included by getModelFromHomology

47. Galactolipid galactosyltransferase(18:1(9Z)/16:3(6Z,9Z,12Z))
   1,2-Diacyl-3-O-galactosyl-sn-glycerol(14:0/16:3(6Z,9Z,12Z)) + 1,2-Diacyl-3-O-galactosyl-sn-glycerol(18:1(9Z)/16:3(6Z,9Z,12Z)) => 1,2-Diacyl-sn-glycerol(14:0/16:3(6Z,9Z,12Z)) + Digalactosyl-diacylglycerol(18:1(9Z)/16:3(6Z,9Z,12Z))  (chloroplast)
   Genes: CylT001094-RA or CylT022892-RA
   Note: Reaction included by getModelFromHomology

48. Galactolipid galactosyltransferase(20:5(5Z,8Z,11Z,14Z,17Z)/16:3(6Z,9Z,12Z))
   1,2-Diacyl-3-O-galactosyl-sn-glycerol(14:0/16:3(6Z,9Z,12Z)) + 1,2-Diacyl-3-O-galactosyl-sn-glycerol(20:5(5Z,8Z,11Z,14Z,17Z)/16:3(6Z,9Z,12Z)) => 1,2-Diacyl-sn-glycerol(14:0/16:3(6Z,9Z,12Z)) + Digalactosyl-diacylglycerol(20:5(5Z,8Z,11Z,14Z,17Z)/16:3(6Z,9Z,12Z))  (chloroplast)
   Genes: CylT001094-RA or CylT022892-RA
   Note: Reaction included by getModelFromHomology

49. Galactolipid acylhydrolase (MGDG)(14:0/16:3(6Z,9Z,12Z))
   1,2-Diacyl-3-O-galactosyl-sn-glycerol(14:0/16:3(6Z,9Z,12Z)) + 2 H2O => (6Z,9Z,12Z)-hexadecatrienoate (C16:3) + Galactosylglycerol C9H18O8 + 2 H+ + Tetradecanoate (n-C14:0)  (chloroplast)
   Genes: CylT014161-RA
   Note: Reaction included by getModelFromHomology

50. Galactolipid galactosyltransferase(16:1(9Z)/16:0)
   1,2-Diacyl-3-O-galactosyl-sn-glycerol(14:0/16:2(9Z,12Z)) + 1,2-Diacyl-3-O-galactosyl-sn-glycerol(16:1(9Z)/16:0) => 1,2-Diacyl-sn-glycerol(14:0/16:2(9Z,12Z)) + Digalactosyl-diacylglycerol(16:1(9Z)/16:0)  (chloroplast)
   Genes: CylT001094-RA or CylT022892-RA
   Note: Reaction included by getModelFromHomology

51. Monogalactosyldiacylglycerol synthase(14:0/16:2(9Z,12Z))
   1,2-Diacyl-sn-glycerol(14:0/16:2(9Z,12Z)) + UDPgalactose => 1,2-Diacyl-3-O-galactosyl-sn-glycerol(14:0/16:2(9Z,12Z)) + H+ + UDP C9H11N2O12P2  (chloroplast)
   Genes: CylT001357-RA or CylT001891-RA or CylT008022-RA or CylT009158-RA or CylT029590-RA
   Note: Reaction included by getModelFromHomology

52. Galactolipid galactosyltransferase(16:1(9Z)/16:1(9Z))
   1,2-Diacyl-3-O-galactosyl-sn-glycerol(14:0/16:2(9Z,12Z)) + 1,2-Diacyl-3-beta-D-galactosyl-sn-glycerol (n-C16 1) => 1,2-Diacyl-sn-glycerol(14:0/16:2(9Z,12Z)) + Digalactosyl-diacylglycerol(n-C16 1)  (chloroplast)
   Genes: CylT001094-RA or CylT022892-RA
   Note: Reaction included by getModelFromHomology

53. Galactolipid galactosyltransferase(18:1(9Z)/16:1(9Z))
   1,2-Diacyl-3-O-galactosyl-sn-glycerol(14:0/16:2(9Z,12Z)) + Monogalactosyldiacylglycerol (1-(9Z)-octadecenoyl,2-(9Z)-hexadecenoyl, 18:1(9Z)/16:1(9Z)) => 1,2-Diacyl-sn-glycerol(14:0/16:2(9Z,12Z)) + Digalactosyldiacylglycerol (1-(9Z)-octadecenoyl,2-(9Z)-hexadecenoyl, 18:1(9Z)/16:1(9Z))  (chloroplast)
   Genes: CylT001094-RA or CylT022892-RA
   Note: Reaction included by getModelFromHomology

54. Galactolipid galactosyltransferase(20:5(5Z,8Z,11Z,14Z,17Z)/16:0)
   1,2-Diacyl-3-O-galactosyl-sn-glycerol(14:0/16:2(9Z,12Z)) + 1,2-Diacyl-3-O-galactosyl-sn-glycerol(20:5(5Z,8Z,11Z,14Z,17Z)/16:0) => 1,2-Diacyl-sn-glycerol(14:0/16:2(9Z,12Z)) + Digalactosyl-diacylglycerol(20:5(5Z,8Z,11Z,14Z,17Z)/16:0)  (chloroplast)
   Genes: CylT001094-RA or CylT022892-RA
   Note: Reaction included by getModelFromHomology

55. Galactolipid galactosyltransferase(20:5(5Z,8Z,11Z,14Z,17Z)/16:1(9Z))
   1,2-Diacyl-3-O-galactosyl-sn-glycerol(14:0/16:2(9Z,12Z)) + 1,2-Diacyl-3-O-galactosyl-sn-glycerol(20:5(5Z,8Z,11Z,14Z,17Z)/16:1(9Z)) => 1,2-Diacyl-sn-glycerol(14:0/16:2(9Z,12Z)) + Digalactosyl-diacylglycerol(20:5(5Z,8Z,11Z,14Z,17Z)/16:1(9Z))  (chloroplast)
   Genes: CylT001094-RA or CylT022892-RA
   Note: Reaction included by getModelFromHomology

56. Galactolipid galactosyltransferase(18:1(9Z)/16:2(9Z,12Z))
   1,2-Diacyl-3-O-galactosyl-sn-glycerol(14:0/16:2(9Z,12Z)) + 1,2-Diacyl-3-O-galactosyl-sn-glycerol(18:1(9Z)/16:2(9Z,12Z)) => 1,2-Diacyl-sn-glycerol(14:0/16:2(9Z,12Z)) + Digalactosyl-diacylglycerol(18:1(9Z)/16:2(9Z,12Z))  (chloroplast)
   Genes: CylT001094-RA or CylT022892-RA
   Note: Reaction included by getModelFromHomology

57. Galactolipid galactosyltransferase(20:5(5Z,8Z,11Z,14Z,17Z)/16:2(9Z,12Z))
   1,2-Diacyl-3-O-galactosyl-sn-glycerol(14:0/16:2(9Z,12Z)) + 1,2-Diacyl-3-O-galactosyl-sn-glycerol(20:5(5Z,8Z,11Z,14Z,17Z)/16:2(9Z,12Z)) => 1,2-Diacyl-sn-glycerol(14:0/16:2(9Z,12Z)) + Digalactosyl-diacylglycerol(20:5(5Z,8Z,11Z,14Z,17Z)/16:2(9Z,12Z))  (chloroplast)
   Genes: CylT001094-RA or CylT022892-RA
   Note: Reaction included by getModelFromHomology

58. Galactolipid galactosyltransferase(18:1(9Z)/16:3(6Z,9Z,12Z))
   1,2-Diacyl-3-O-galactosyl-sn-glycerol(14:0/16:2(9Z,12Z)) + 1,2-Diacyl-3-O-galactosyl-sn-glycerol(18:1(9Z)/16:3(6Z,9Z,12Z)) => 1,2-Diacyl-sn-glycerol(14:0/16:2(9Z,12Z)) + Digalactosyl-diacylglycerol(18:1(9Z)/16:3(6Z,9Z,12Z))  (chloroplast)
   Genes: CylT001094-RA or CylT022892-RA
   Note: Reaction included by getModelFromHomology

59. Galactolipid galactosyltransferase(20:5(5Z,8Z,11Z,14Z,17Z)/16:3(6Z,9Z,12Z))
   1,2-Diacyl-3-O-galactosyl-sn-glycerol(14:0/16:2(9Z,12Z)) + 1,2-Diacyl-3-O-galactosyl-sn-glycerol(20:5(5Z,8Z,11Z,14Z,17Z)/16:3(6Z,9Z,12Z)) => 1,2-Diacyl-sn-glycerol(14:0/16:2(9Z,12Z)) + Digalactosyl-diacylglycerol(20:5(5Z,8Z,11Z,14Z,17Z)/16:3(6Z,9Z,12Z))  (chloroplast)
   Genes: CylT001094-RA or CylT022892-RA
   Note: Reaction included by getModelFromHomology

60. Galactolipid acylhydrolase (MGDG)(14:0/16:2(9Z,12Z))
   1,2-Diacyl-3-O-galactosyl-sn-glycerol(14:0/16:2(9Z,12Z)) + 2 H2O => (9Z,12Z)-hexadecadienoate + Galactosylglycerol C9H18O8 + 2 H+ + Tetradecanoate (n-C14:0)  (chloroplast)
   Genes: CylT014161-RA
   Note: Reaction included by getModelFromHomology

61. Galactolipid galactosyltransferase(16:1(9Z)/16:0)
   1,2-Diacyl-3-O-galactosyl-sn-glycerol(14:0/16:1(9Z)) + 1,2-Diacyl-3-O-galactosyl-sn-glycerol(16:1(9Z)/16:0) => 1,2-Diacyl-sn-glycerol(14:0/16:1(9Z)) + Digalactosyl-diacylglycerol(16:1(9Z)/16:0)  (chloroplast)
   Genes: CylT001094-RA or CylT022892-RA
   Note: Reaction included by getModelFromHomology

62. Galactolipid galactosyltransferase(16:1(9Z)/16:1(9Z))
   1,2-Diacyl-3-O-galactosyl-sn-glycerol(14:0/16:1(9Z)) + 1,2-Diacyl-3-beta-D-galactosyl-sn-glycerol (n-C16 1) => 1,2-Diacyl-sn-glycerol(14:0/16:1(9Z)) + Digalactosyl-diacylglycerol(n-C16 1)  (chloroplast)
   Genes: CylT001094-RA or CylT022892-RA
   Note: Reaction included by getModelFromHomology

63. Galactolipid galactosyltransferase(18:1(9Z)/16:1(9Z))
   1,2-Diacyl-3-O-galactosyl-sn-glycerol(14:0/16:1(9Z)) + Monogalactosyldiacylglycerol (1-(9Z)-octadecenoyl,2-(9Z)-hexadecenoyl, 18:1(9Z)/16:1(9Z)) => 1,2-Diacyl-sn-glycerol(14:0/16:1(9Z)) + Digalactosyldiacylglycerol (1-(9Z)-octadecenoyl,2-(9Z)-hexadecenoyl, 18:1(9Z)/16:1(9Z))  (chloroplast)
   Genes: CylT001094-RA or CylT022892-RA
   Note: Reaction included by getModelFromHomology

64. Galactolipid galactosyltransferase(20:5(5Z,8Z,11Z,14Z,17Z)/16:0)
   1,2-Diacyl-3-O-galactosyl-sn-glycerol(14:0/16:1(9Z)) + 1,2-Diacyl-3-O-galactosyl-sn-glycerol(20:5(5Z,8Z,11Z,14Z,17Z)/16:0) => 1,2-Diacyl-sn-glycerol(14:0/16:1(9Z)) + Digalactosyl-diacylglycerol(20:5(5Z,8Z,11Z,14Z,17Z)/16:0)  (chloroplast)
   Genes: CylT001094-RA or CylT022892-RA
   Note: Reaction included by getModelFromHomology

65. Galactolipid galactosyltransferase(20:5(5Z,8Z,11Z,14Z,17Z)/16:1(9Z))
   1,2-Diacyl-3-O-galactosyl-sn-glycerol(14:0/16:1(9Z)) + 1,2-Diacyl-3-O-galactosyl-sn-glycerol(20:5(5Z,8Z,11Z,14Z,17Z)/16:1(9Z)) => 1,2-Diacyl-sn-glycerol(14:0/16:1(9Z)) + Digalactosyl-diacylglycerol(20:5(5Z,8Z,11Z,14Z,17Z)/16:1(9Z))  (chloroplast)
   Genes: CylT001094-RA or CylT022892-RA
   Note: Reaction included by getModelFromHomology

66. Galactolipid galactosyltransferase(18:1(9Z)/16:2(9Z,12Z))
   1,2-Diacyl-3-O-galactosyl-sn-glycerol(14:0/16:1(9Z)) + 1,2-Diacyl-3-O-galactosyl-sn-glycerol(18:1(9Z)/16:2(9Z,12Z)) => 1,2-Diacyl-sn-glycerol(14:0/16:1(9Z)) + Digalactosyl-diacylglycerol(18:1(9Z)/16:2(9Z,12Z))  (chloroplast)
   Genes: CylT001094-RA or CylT022892-RA
   Note: Reaction included by getModelFromHomology

67. Galactolipid galactosyltransferase(20:5(5Z,8Z,11Z,14Z,17Z)/16:2(9Z,12Z))
   1,2-Diacyl-3-O-galactosyl-sn-glycerol(14:0/16:1(9Z)) + 1,2-Diacyl-3-O-galactosyl-sn-glycerol(20:5(5Z,8Z,11Z,14Z,17Z)/16:2(9Z,12Z)) => 1,2-Diacyl-sn-glycerol(14:0/16:1(9Z)) + Digalactosyl-diacylglycerol(20:5(5Z,8Z,11Z,14Z,17Z)/16:2(9Z,12Z))  (chloroplast)
   Genes: CylT001094-RA or CylT022892-RA
   Note: Reaction included by getModelFromHomology

68. Galactolipid galactosyltransferase(18:1(9Z)/16:3(6Z,9Z,12Z))
   1,2-Diacyl-3-O-galactosyl-sn-glycerol(14:0/16:1(9Z)) + 1,2-Diacyl-3-O-galactosyl-sn-glycerol(18:1(9Z)/16:3(6Z,9Z,12Z)) => 1,2-Diacyl-sn-glycerol(14:0/16:1(9Z)) + Digalactosyl-diacylglycerol(18:1(9Z)/16:3(6Z,9Z,12Z))  (chloroplast)
   Genes: CylT001094-RA or CylT022892-RA
   Note: Reaction included by getModelFromHomology

69. Galactolipid galactosyltransferase(20:5(5Z,8Z,11Z,14Z,17Z)/16:3(6Z,9Z,12Z))
   1,2-Diacyl-3-O-galactosyl-sn-glycerol(14:0/16:1(9Z)) + 1,2-Diacyl-3-O-galactosyl-sn-glycerol(20:5(5Z,8Z,11Z,14Z,17Z)/16:3(6Z,9Z,12Z)) => 1,2-Diacyl-sn-glycerol(14:0/16:1(9Z)) + Digalactosyl-diacylglycerol(20:5(5Z,8Z,11Z,14Z,17Z)/16:3(6Z,9Z,12Z))  (chloroplast)
   Genes: CylT001094-RA or CylT022892-RA
   Note: Reaction included by getModelFromHomology

70. Galactolipid acylhydrolase (MGDG)(14:0/16:1(9Z))
   1,2-Diacyl-3-O-galactosyl-sn-glycerol(14:0/16:1(9Z)) + 2 H2O => Galactosylglycerol C9H18O8 + 2 H+ + Hexadecenoate (n-C16:1) + Tetradecanoate (n-C14:0)  (chloroplast)
   Genes: CylT014161-RA
   Note: Reaction included by getModelFromHomology

71. Monogalactosyldiacylglycerol synthase(16:1(9Z)/16:0)
   1,2-Diacyl-sn-glycerol(16:1(9Z)/16:0) + UDPgalactose => 1,2-Diacyl-3-O-galactosyl-sn-glycerol(16:1(9Z)/16:0) + H+ + UDP C9H11N2O12P2  (chloroplast)
   Genes: CylT001357-RA or CylT001891-RA or CylT008022-RA or CylT009158-RA or CylT029590-RA
   Note: Reaction included by getModelFromHomology

72. UDP-galactose-dependent DGDG synthase(16:1(9Z)/16:0)
   1,2-Diacyl-3-O-galactosyl-sn-glycerol(16:1(9Z)/16:0) + UDPgalactose => Digalactosyl-diacylglycerol(16:1(9Z)/16:0) + H+ + UDP C9H11N2O12P2  (chloroplast)
   Genes: CylT001094-RA or CylT022892-RA
   Note: Reaction included by getModelFromHomology

73. Galactolipid galactosyltransferase(16:1(9Z)/16:0)
   2 1,2-Diacyl-3-O-galactosyl-sn-glycerol(16:1(9Z)/16:0) => 1,2-Diacyl-sn-glycerol(16:1(9Z)/16:0) + Digalactosyl-diacylglycerol(16:1(9Z)/16:0)  (chloroplast)
   Genes: CylT001094-RA or CylT022892-RA
   Note: Reaction included by getModelFromHomology

74. Galactolipid galactosyltransferase(16:1(9Z)/16:0)
   1,2-Diacyl-3-O-galactosyl-sn-glycerol(16:1(9Z)/16:0) + 1,2-Diacyl-3-beta-D-galactosyl-sn-glycerol (n-C16 1) => 1,2-Diacyl-sn-glycerol (dihexadec-9-enoyl, n-C16:1) + Digalactosyl-diacylglycerol(16:1(9Z)/16:0)  (chloroplast)
   Genes: CylT001094-RA or CylT022892-RA
   Note: Reaction included by getModelFromHomology

75. Monogalactosyldiacylglycerol synthase(16:1(9Z)/16:1(9Z))
   1,2-Diacyl-sn-glycerol (dihexadec-9-enoyl, n-C16:1) + UDPgalactose => 1,2-Diacyl-3-beta-D-galactosyl-sn-glycerol (n-C16 1) + H+ + UDP C9H11N2O12P2  (chloroplast)
   Genes: CylT001357-RA or CylT001891-RA or CylT008022-RA or CylT009158-RA or CylT029590-RA
   Note: Reaction included by getModelFromHomology

76. Delta-12 desaturase (16:1(9Z)/16:2(9Z,12Z))(MGDG sn-2)
   1,2-Diacyl-3-beta-D-galactosyl-sn-glycerol (n-C16 1) + 2 H+ + O2 + 2 Reduced ferredoxin => 1,2-Diacyl-3-O-galactosyl-sn-glycerol(16:1(9Z)/16:2(9Z,12Z)) + 2 H2O + 2 Oxidized ferredoxin  (chloroplast)
   Genes: CylT010519-RA or CylT021527-RA or CylT024953-RA or CylT029937-RA
   Note: Reaction included by getModelFromHomology

77. Delta-6` desaturase (16:1(9Z)/16:3(6Z,9Z,12Z))(MGDG sn-2)
   1,2-Diacyl-3-O-galactosyl-sn-glycerol(16:1(9Z)/16:2(9Z,12Z)) + 2 H+ + O2 + 2 Reduced ferredoxin => 1,2-Diacyl-3-O-galactosyl-sn-glycerol(16:1(9Z)/16:3(6Z,9Z,12Z)) + 2 H2O + 2 Oxidized ferredoxin  (chloroplast)
   Genes: CylT008675-RA or CylT015529-RA or CylT023767-RA
   Note: Reaction included by getModelFromHomology

78. Galactolipid galactosyltransferase(16:1(9Z)/16:0)
   1,2-Diacyl-3-O-galactosyl-sn-glycerol(16:1(9Z)/16:0) + 1,2-Diacyl-3-O-galactosyl-sn-glycerol(16:1(9Z)/16:3(6Z,9Z,12Z)) => 1,2-Diacyl-sn-glycerol(16:1(9Z)/16:3(6Z,9Z,12Z)) + Digalactosyl-diacylglycerol(16:1(9Z)/16:0)  (chloroplast)
   Genes: CylT001094-RA or CylT022892-RA
   Note: Reaction included by getModelFromHomology

79. Monogalactosyldiacylglycerol synthase(16:1(9Z)/16:3(6Z,9Z,12Z))
   1,2-Diacyl-sn-glycerol(16:1(9Z)/16:3(6Z,9Z,12Z)) + UDPgalactose => 1,2-Diacyl-3-O-galactosyl-sn-glycerol(16:1(9Z)/16:3(6Z,9Z,12Z)) + H+ + UDP C9H11N2O12P2  (chloroplast)
   Genes: CylT001357-RA or CylT001891-RA or CylT008022-RA or CylT009158-RA or CylT029590-RA
   Note: Reaction included by getModelFromHomology

80. Galactolipid galactosyltransferase(16:1(9Z)/16:1(9Z))
   1,2-Diacyl-3-O-galactosyl-sn-glycerol(16:1(9Z)/16:3(6Z,9Z,12Z)) + 1,2-Diacyl-3-beta-D-galactosyl-sn-glycerol (n-C16 1) => 1,2-Diacyl-sn-glycerol(16:1(9Z)/16:3(6Z,9Z,12Z)) + Digalactosyl-diacylglycerol(n-C16 1)  (chloroplast)
   Genes: CylT001094-RA or CylT022892-RA
   Note: Reaction included by getModelFromHomology

81. Galactolipid galactosyltransferase(18:1(9Z)/16:1(9Z))
   1,2-Diacyl-3-O-galactosyl-sn-glycerol(16:1(9Z)/16:3(6Z,9Z,12Z)) + Monogalactosyldiacylglycerol (1-(9Z)-octadecenoyl,2-(9Z)-hexadecenoyl, 18:1(9Z)/16:1(9Z)) => 1,2-Diacyl-sn-glycerol(16:1(9Z)/16:3(6Z,9Z,12Z)) + Digalactosyldiacylglycerol (1-(9Z)-octadecenoyl,2-(9Z)-hexadecenoyl, 18:1(9Z)/16:1(9Z))  (chloroplast)
   Genes: CylT001094-RA or CylT022892-RA
   Note: Reaction included by getModelFromHomology

82. Galactolipid galactosyltransferase(20:5(5Z,8Z,11Z,14Z,17Z)/16:0)
   1,2-Diacyl-3-O-galactosyl-sn-glycerol(16:1(9Z)/16:3(6Z,9Z,12Z)) + 1,2-Diacyl-3-O-galactosyl-sn-glycerol(20:5(5Z,8Z,11Z,14Z,17Z)/16:0) => 1,2-Diacyl-sn-glycerol(16:1(9Z)/16:3(6Z,9Z,12Z)) + Digalactosyl-diacylglycerol(20:5(5Z,8Z,11Z,14Z,17Z)/16:0)  (chloroplast)
   Genes: CylT001094-RA or CylT022892-RA
   Note: Reaction included by getModelFromHomology

83. Galactolipid galactosyltransferase(20:5(5Z,8Z,11Z,14Z,17Z)/16:1(9Z))
   1,2-Diacyl-3-O-galactosyl-sn-glycerol(16:1(9Z)/16:3(6Z,9Z,12Z)) + 1,2-Diacyl-3-O-galactosyl-sn-glycerol(20:5(5Z,8Z,11Z,14Z,17Z)/16:1(9Z)) => 1,2-Diacyl-sn-glycerol(16:1(9Z)/16:3(6Z,9Z,12Z)) + Digalactosyl-diacylglycerol(20:5(5Z,8Z,11Z,14Z,17Z)/16:1(9Z))  (chloroplast)
   Genes: CylT001094-RA or CylT022892-RA
   Note: Reaction included by getModelFromHomology

84. Galactolipid galactosyltransferase(18:1(9Z)/16:2(9Z,12Z))
   1,2-Diacyl-3-O-galactosyl-sn-glycerol(16:1(9Z)/16:3(6Z,9Z,12Z)) + 1,2-Diacyl-3-O-galactosyl-sn-glycerol(18:1(9Z)/16:2(9Z,12Z)) => 1,2-Diacyl-sn-glycerol(16:1(9Z)/16:3(6Z,9Z,12Z)) + Digalactosyl-diacylglycerol(18:1(9Z)/16:2(9Z,12Z))  (chloroplast)
   Genes: CylT001094-RA or CylT022892-RA
   Note: Reaction included by getModelFromHomology

85. Galactolipid galactosyltransferase(20:5(5Z,8Z,11Z,14Z,17Z)/16:2(9Z,12Z))
   1,2-Diacyl-3-O-galactosyl-sn-glycerol(16:1(9Z)/16:3(6Z,9Z,12Z)) + 1,2-Diacyl-3-O-galactosyl-sn-glycerol(20:5(5Z,8Z,11Z,14Z,17Z)/16:2(9Z,12Z)) => 1,2-Diacyl-sn-glycerol(16:1(9Z)/16:3(6Z,9Z,12Z)) + Digalactosyl-diacylglycerol(20:5(5Z,8Z,11Z,14Z,17Z)/16:2(9Z,12Z))  (chloroplast)
   Genes: CylT001094-RA or CylT022892-RA
   Note: Reaction included by getModelFromHomology

86. Galactolipid galactosyltransferase(18:1(9Z)/16:3(6Z,9Z,12Z))
   1,2-Diacyl-3-O-galactosyl-sn-glycerol(16:1(9Z)/16:3(6Z,9Z,12Z)) + 1,2-Diacyl-3-O-galactosyl-sn-glycerol(18:1(9Z)/16:3(6Z,9Z,12Z)) => 1,2-Diacyl-sn-glycerol(16:1(9Z)/16:3(6Z,9Z,12Z)) + Digalactosyl-diacylglycerol(18:1(9Z)/16:3(6Z,9Z,12Z))  (chloroplast)
   Genes: CylT001094-RA or CylT022892-RA
   Note: Reaction included by getModelFromHomology

87. Galactolipid galactosyltransferase(20:5(5Z,8Z,11Z,14Z,17Z)/16:3(6Z,9Z,12Z))
   1,2-Diacyl-3-O-galactosyl-sn-glycerol(16:1(9Z)/16:3(6Z,9Z,12Z)) + 1,2-Diacyl-3-O-galactosyl-sn-glycerol(20:5(5Z,8Z,11Z,14Z,17Z)/16:3(6Z,9Z,12Z)) => 1,2-Diacyl-sn-glycerol(16:1(9Z)/16:3(6Z,9Z,12Z)) + Digalactosyl-diacylglycerol(20:5(5Z,8Z,11Z,14Z,17Z)/16:3(6Z,9Z,12Z))  (chloroplast)
   Genes: CylT001094-RA or CylT022892-RA
   Note: Reaction included by getModelFromHomology

88. Galactolipid acylhydrolase (MGDG)(16:1(9Z)/16:3(6Z,9Z,12Z))
   1,2-Diacyl-3-O-galactosyl-sn-glycerol(16:1(9Z)/16:3(6Z,9Z,12Z)) + 2 H2O => (6Z,9Z,12Z)-hexadecatrienoate (C16:3) + Galactosylglycerol C9H18O8 + 2 H+ + Hexadecenoate (n-C16:1)  (chloroplast)
   Genes: CylT014161-RA
   Note: Reaction included by getModelFromHomology

89. Delta-12 desaturase (16:2(9Z,12Z)/16:3(6Z,9Z,12Z))(MGDG sn-1)
   1,2-Diacyl-3-O-galactosyl-sn-glycerol(16:1(9Z)/16:3(6Z,9Z,12Z)) + 2 H+ + O2 + 2 Reduced ferredoxin => 1,2-Diacyl-3-O-galactosyl-sn-glycerol(16:2(9Z,12Z)/16:3(6Z,9Z,12Z)) + 2 H2O + 2 Oxidized ferredoxin  (chloroplast)
   Genes: CylT010519-RA or CylT021527-RA or CylT024953-RA or CylT029937-RA
   Note: Reaction included by getModelFromHomology

90. Galactolipid acylhydrolase (MGDG)(16:2(9Z,12Z)/16:3(6Z,9Z,12Z))
   1,2-Diacyl-3-O-galactosyl-sn-glycerol(16:2(9Z,12Z)/16:3(6Z,9Z,12Z)) + 2 H2O => (6Z,9Z,12Z)-hexadecatrienoate (C16:3) + (9Z,12Z)-hexadecadienoate + Galactosylglycerol C9H18O8 + 2 H+  (chloroplast)
   Genes: CylT014161-RA
   Note: Reaction included by getModelFromHomology

91. Galactolipid galactosyltransferase(16:1(9Z)/16:0)
   1,2-Diacyl-3-O-galactosyl-sn-glycerol(16:1(9Z)/16:0) + 1,2-Diacyl-3-O-galactosyl-sn-glycerol(16:1(9Z)/16:2(9Z,12Z)) => 1,2-Diacyl-sn-glycerol(16:1(9Z)/16:2(9Z,12Z)) + Digalactosyl-diacylglycerol(16:1(9Z)/16:0)  (chloroplast)
   Genes: CylT001094-RA or CylT022892-RA
   Note: Reaction included by getModelFromHomology

92. Monogalactosyldiacylglycerol synthase(16:1(9Z)/16:2(9Z,12Z))
   1,2-Diacyl-sn-glycerol(16:1(9Z)/16:2(9Z,12Z)) + UDPgalactose => 1,2-Diacyl-3-O-galactosyl-sn-glycerol(16:1(9Z)/16:2(9Z,12Z)) + H+ + UDP C9H11N2O12P2  (chloroplast)
   Genes: CylT001357-RA or CylT001891-RA or CylT008022-RA or CylT009158-RA or CylT029590-RA
   Note: Reaction included by getModelFromHomology

93. Galactolipid galactosyltransferase(16:1(9Z)/16:1(9Z))
   1,2-Diacyl-3-O-galactosyl-sn-glycerol(16:1(9Z)/16:2(9Z,12Z)) + 1,2-Diacyl-3-beta-D-galactosyl-sn-glycerol (n-C16 1) => 1,2-Diacyl-sn-glycerol(16:1(9Z)/16:2(9Z,12Z)) + Digalactosyl-diacylglycerol(n-C16 1)  (chloroplast)
   Genes: CylT001094-RA or CylT022892-RA
   Note: Reaction included by getModelFromHomology

94. Galactolipid galactosyltransferase(18:1(9Z)/16:1(9Z))
   1,2-Diacyl-3-O-galactosyl-sn-glycerol(16:1(9Z)/16:2(9Z,12Z)) + Monogalactosyldiacylglycerol (1-(9Z)-octadecenoyl,2-(9Z)-hexadecenoyl, 18:1(9Z)/16:1(9Z)) => 1,2-Diacyl-sn-glycerol(16:1(9Z)/16:2(9Z,12Z)) + Digalactosyldiacylglycerol (1-(9Z)-octadecenoyl,2-(9Z)-hexadecenoyl, 18:1(9Z)/16:1(9Z))  (chloroplast)
   Genes: CylT001094-RA or CylT022892-RA
   Note: Reaction included by getModelFromHomology

95. Galactolipid galactosyltransferase(20:5(5Z,8Z,11Z,14Z,17Z)/16:0)
   1,2-Diacyl-3-O-galactosyl-sn-glycerol(16:1(9Z)/16:2(9Z,12Z)) + 1,2-Diacyl-3-O-galactosyl-sn-glycerol(20:5(5Z,8Z,11Z,14Z,17Z)/16:0) => 1,2-Diacyl-sn-glycerol(16:1(9Z)/16:2(9Z,12Z)) + Digalactosyl-diacylglycerol(20:5(5Z,8Z,11Z,14Z,17Z)/16:0)  (chloroplast)
   Genes: CylT001094-RA or CylT022892-RA
   Note: Reaction included by getModelFromHomology

96. Galactolipid galactosyltransferase(20:5(5Z,8Z,11Z,14Z,17Z)/16:1(9Z))
   1,2-Diacyl-3-O-galactosyl-sn-glycerol(16:1(9Z)/16:2(9Z,12Z)) + 1,2-Diacyl-3-O-galactosyl-sn-glycerol(20:5(5Z,8Z,11Z,14Z,17Z)/16:1(9Z)) => 1,2-Diacyl-sn-glycerol(16:1(9Z)/16:2(9Z,12Z)) + Digalactosyl-diacylglycerol(20:5(5Z,8Z,11Z,14Z,17Z)/16:1(9Z))  (chloroplast)
   Genes: CylT001094-RA or CylT022892-RA
   Note: Reaction included by getModelFromHomology

97. Galactolipid galactosyltransferase(18:1(9Z)/16:2(9Z,12Z))
   1,2-Diacyl-3-O-galactosyl-sn-glycerol(16:1(9Z)/16:2(9Z,12Z)) + 1,2-Diacyl-3-O-galactosyl-sn-glycerol(18:1(9Z)/16:2(9Z,12Z)) => 1,2-Diacyl-sn-glycerol(16:1(9Z)/16:2(9Z,12Z)) + Digalactosyl-diacylglycerol(18:1(9Z)/16:2(9Z,12Z))  (chloroplast)
   Genes: CylT001094-RA or CylT022892-RA
   Note: Reaction included by getModelFromHomology

98. Galactolipid galactosyltransferase(20:5(5Z,8Z,11Z,14Z,17Z)/16:2(9Z,12Z))
   1,2-Diacyl-3-O-galactosyl-sn-glycerol(16:1(9Z)/16:2(9Z,12Z)) + 1,2-Diacyl-3-O-galactosyl-sn-glycerol(20:5(5Z,8Z,11Z,14Z,17Z)/16:2(9Z,12Z)) => 1,2-Diacyl-sn-glycerol(16:1(9Z)/16:2(9Z,12Z)) + Digalactosyl-diacylglycerol(20:5(5Z,8Z,11Z,14Z,17Z)/16:2(9Z,12Z))  (chloroplast)
   Genes: CylT001094-RA or CylT022892-RA
   Note: Reaction included by getModelFromHomology